gln_o2 (SBRG/MetPath): Transport, Inner Membrane (part 2 of 2)
Organism: Escherichia coli str. K-12 substr. MG1655
332 reactions and 248 genes.

173. Inosine transport in via proton symport (periplasm)
   H+ [periplasm] + Inosine [periplasm] -> H+ [cytosol] + Inosine [cytosol]
   Genes: nupG [b2964]

174. Inosine transport in via proton symport (periplasm)
   H+ [periplasm] + Inosine [periplasm] <-> H+ [cytosol] + Inosine [cytosol]
   Genes: xapB [b2406]

175. Isethionate transport via ABC system (periplasm)
   ATP [cytosol] + H2O [cytosol] + Isethionic acid [periplasm] -> ADP [cytosol] + H+ [cytosol] + Isethionic acid [cytosol] + Phosphate [cytosol]
   Genes: (tauA [b0365] and tauB [b0366] and tauC [b0367]) or (ssuA [b0936] and ssuB [b0933] and ssuC [b0934])

176. KDO(2)-lipid IV A transport via ABC system (periplasm)
   ATP [cytosol] + H2O [cytosol] + KDO(2)-lipid IV(A) [cytosol] -> ADP [cytosol] + H+ [cytosol] + Phosphate [cytosol] + KDO(2)-lipid IV(A) [periplasm]
   Genes: msbA [b0914]

177. L-lactate reversible transport via proton symport (periplasm)
   H+ [periplasm] + L-Lactate [periplasm] <-> H+ [cytosol] + L-Lactate [cytosol]
   Genes: lldP [b3603] or glcA [b2975]

178. L-alanyl-D-glutamate transport in via proton symport (periplasm)
   L-alanine-D-glutamate [periplasm] + H+ [periplasm] -> L-alanine-D-glutamate [cytosol] + H+ [cytosol]
   Genes: dtpA [b1634] or dtpB [b3496] or dtpC [b4130] or dtpD [b0709]

179. L-alanyl-L-glutamate transport in via proton symport (periplasm)
   L-alanine-L-glutamate [periplasm] + H+ [periplasm] -> L-alanine-L-glutamate [cytosol] + H+ [cytosol]
   Genes: dtpA [b1634] or dtpB [b3496] or dtpC [b4130] or dtpD [b0709]

180. L-leucine transport via ABC system (periplasm)
   ATP [cytosol] + H2O [cytosol] + L-Leucine [periplasm] -> ADP [cytosol] + H+ [cytosol] + L-Leucine [cytosol] + Phosphate [cytosol]
   Genes: (livF [b3454] and livG [b3455] and livH [b3457] and livJ [b3460] and livM [b3456]) or (livF [b3454] and livG [b3455] and livH [b3457] and livK [b3458] and livM [b3456])

181. L-leucine reversible transport via proton symport (periplasm)
   H+ [periplasm] + L-Leucine [periplasm] <-> H+ [cytosol] + L-Leucine [cytosol]
   Genes: brnQ [b0401]

182. Lipoate transport via proton symport (periplasm)
   H+ [periplasm] + Lipoate [periplasm] -> H+ [cytosol] + Lipoate [cytosol]

183. L-Lyxose transport via proton symport (periplasm)
   H+ [periplasm] + L-Lyxose [periplasm] -> H+ [cytosol] + L-Lyxose [cytosol]
   Genes: rhaT [b3907]

184. D-Malate transport via proton symport (2 H) (periplasm)
   2 H+ [periplasm] + D-Malate [periplasm] -> 2 H+ [cytosol] + D-Malate [cytosol]
   Genes: dctA [b3528]

185. Maltohexaose transport via ABC system (periplasm)
   ATP [cytosol] + H2O [cytosol] + Maltohexaose [periplasm] -> ADP [cytosol] + H+ [cytosol] + Maltohexaose [cytosol] + Phosphate [cytosol]
   Genes: malE [b4034] and malF [b4033] and malG [b4032] and malK [b4035]

186. Maltopentaose transport via ABC system (periplasm)
   ATP [cytosol] + H2O [cytosol] + Maltopentaose [periplasm] -> ADP [cytosol] + H+ [cytosol] + Maltopentaose [cytosol] + Phosphate [cytosol]
   Genes: malE [b4034] and malF [b4033] and malG [b4032] and malK [b4035]

187. Maltotriose transport via ABC system (periplasm), EC 3.6.3
   ATP [cytosol] + H2O [cytosol] + Maltotriose [periplasm] -> ADP [cytosol] + H+ [cytosol] + Maltotriose [cytosol] + Phosphate [cytosol]
   Genes: malE [b4034] and malF [b4033] and malG [b4032] and malK [b4035]

188. Maltotetraose transport via ABC system (periplasm), EC 3.6.3
   ATP [cytosol] + H2O [cytosol] + Maltotetraose [periplasm] -> ADP [cytosol] + H+ [cytosol] + Maltotetraose [cytosol] + Phosphate [cytosol]
   Genes: malE [b4034] and malF [b4033] and malG [b4032] and malK [b4035]

189. Maltose transport via ABC system (periplasm), EC 3.6.3.19
   ATP [cytosol] + H2O [cytosol] + Maltose [periplasm] -> ADP [cytosol] + H+ [cytosol] + Maltose [cytosol] + Phosphate [cytosol]
   Genes: malE [b4034] and malF [b4033] and malG [b4032] and malK [b4035]

190. Maltose transport via PEP:Pyr PTS (periplasm)
   Phosphoenolpyruvate [cytosol] + Maltose [periplasm] -> Maltose 6'-phosphate [cytosol] + Pyruvate [cytosol]
   Genes: crr [b2417] and malX [b1621] and ptsH [b2415] and ptsI [b2416]

191. Mannose-6-phosphate transport via phosphate antiport (periplasm)
   2 Phosphate [cytosol] + D-Mannose 6-phosphate [periplasm] -> D-Mannose 6-phosphate [cytosol] + 2 Phosphate [periplasm]
   Genes: uhpT [b3666]

192. 2-O-alpha-mannosyl-D-glycerate transport via PEP:Pyr PTS (periplasm)
   Phosphoenolpyruvate [cytosol] + 2(alpha-D-Mannosyl)-D-glycerate [periplasm] -> 2(alpha-D-Mannosyl-6-phosphate)-D-glycerate [cytosol] + Pyruvate [cytosol]
   Genes: mngA [b0731] and ptsH [b2415] and ptsI [b2416]

193. D-mannose transport via PEP:Pyr PTS (periplasm)
   Phosphoenolpyruvate [cytosol] + D-Mannose [periplasm] -> D-Mannose 6-phosphate [cytosol] + Pyruvate [cytosol]
   Genes: manX [b1817] and manY [b1818] and manZ [b1819] and ptsH [b2415] and ptsI [b2416]

194. Methanol reversible transport via diffusion (periplasm)
   Methanol [periplasm] <-> Methanol [cytosol]
   Genes: none (spontaneous)

195. D-methionine transport via ABC system (periplasm)
   ATP [cytosol] + H2O [cytosol] + D-Methionine [periplasm] -> ADP [cytosol] + H+ [cytosol] + D-Methionine [cytosol] + Phosphate [cytosol]
   Genes: metI [b0198] and metN [b0199] and metQ [b0197]

196. L-methionine S-oxide transport via ABC system (periplasm)
   ATP [cytosol] + H2O [cytosol] + L-Methionine Sulfoxide [periplasm] -> ADP [cytosol] + H+ [cytosol] + L-Methionine Sulfoxide [cytosol] + Phosphate [cytosol]

197. L-methionine R-oxide transport via ABC system (periplasm)
   ATP [cytosol] + H2O [cytosol] + L-methionine-R-sulfoxide [periplasm] -> ADP [cytosol] + H+ [cytosol] + L-methionine-R-sulfoxide [cytosol] + Phosphate [cytosol]

198. L-methionine transport via ABC system (periplasm)
   ATP [cytosol] + H2O [cytosol] + L-Methionine [periplasm] -> ADP [cytosol] + H+ [cytosol] + L-Methionine [cytosol] + Phosphate [cytosol]
   Genes: metI [b0198] and metN [b0199] and metQ [b0197]

199. S-methylmethionine permease (periplasm)
   H+ [periplasm] + S-Methyl-L-methionine [periplasm] -> H+ [cytosol] + S-Methyl-L-methionine [cytosol]
   Genes: mmuP [b0260]

200. Mannitol transport via PEP:Pyr PTS (periplasm)
   Phosphoenolpyruvate [cytosol] + D-Mannitol [periplasm] -> D-Mannitol 1-phosphate [cytosol] + Pyruvate [cytosol]
   Genes: mtlA [b3599] and ptsH [b2415] and ptsI [b2416]

201. Manganese (Mn+2) transport in via proton symport (periplasm)
   H+ [periplasm] + Mn2+ [periplasm] -> H+ [cytosol] + Mn2+ [cytosol]
   Genes: mntH [b2392]

202. Methanesulfonate transport via ABC system (periplasm)
   ATP [cytosol] + H2O [cytosol] + Methanesulfonate [periplasm] -> ADP [cytosol] + H+ [cytosol] + Methanesulfonate [cytosol] + Phosphate [cytosol]
   Genes: ssuA [b0936] and ssuB [b0933] and ssuC [b0934]

203. Nicotinic acid uptake (periplasm)
   Nicotinate [periplasm] -> Nicotinate [cytosol]

204. NMN permease (periplasm)
   NMN [periplasm] -> NMN [cytosol]
   Genes: pnuC [b0751]

205. NMN transport via NMN glycohydrolase (periplasm), EC 3.2.2.14
   H2O [cytosol] + NMN [periplasm] -> H+ [cytosol] + Nicotinamide [cytosol] + Alpha-D-Ribose 5-phosphate [cytosol]

206. Orotate transport via proton symport (2 H) (periplasm)
   2 H+ [periplasm] + Orotate [periplasm] -> 2 H+ [cytosol] + Orotate [cytosol]
   Genes: dctA [b3528]

207. Phosphatidate transport via ABC system (n-C12:0, periplasm)
   ATP [cytosol] + H2O [cytosol] + 1,2-didodecanoyl-sn-glycerol 3-phosphate [cytosol] -> ADP [cytosol] + H+ [cytosol] + Phosphate [cytosol] + 1,2-didodecanoyl-sn-glycerol 3-phosphate [periplasm]
   Genes: msbA [b0914]

208. Phosphatidate transport via ABC system (n-C14:0, periplasm)
   ATP [cytosol] + H2O [cytosol] + 1,2-ditetradecanoyl-sn-glycerol 3-phosphate [cytosol] -> ADP [cytosol] + H+ [cytosol] + Phosphate [cytosol] + 1,2-ditetradecanoyl-sn-glycerol 3-phosphate [periplasm]
   Genes: msbA [b0914]

209. Phosphatidate transport via ABC system (n-C14:1, periplasm)
   ATP [cytosol] + H2O [cytosol] + 1,2-ditetradec-7-enoyl-sn-glycerol 3-phosphate [cytosol] -> ADP [cytosol] + H+ [cytosol] + Phosphate [cytosol] + 1,2-ditetradec-7-enoyl-sn-glycerol 3-phosphate [periplasm]
   Genes: msbA [b0914]

210. Phosphatidate transport via ABC system (n-C16:0, periplasm)
   ATP [cytosol] + H2O [cytosol] + 1,2-dihexadecanoyl-sn-glycerol 3-phosphate [cytosol] -> ADP [cytosol] + H+ [cytosol] + Phosphate [cytosol] + 1,2-dihexadecanoyl-sn-glycerol 3-phosphate [periplasm]
   Genes: msbA [b0914]

211. Phosphatidate transport via ABC system (n-C16:1, periplasm)
   ATP [cytosol] + H2O [cytosol] + 1,2-dihexadec-9-enoyl-sn-glycerol 3-phosphate [cytosol] -> ADP [cytosol] + H+ [cytosol] + Phosphate [cytosol] + 1,2-dihexadec-9-enoyl-sn-glycerol 3-phosphate [periplasm]
   Genes: msbA [b0914]

212. Phosphatidate transport via ABC system (n-C18:0, periplasm)
   ATP [cytosol] + H2O [cytosol] + 1,2-dioctadecanoyl-sn-glycerol 3-phosphate [cytosol] -> ADP [cytosol] + H+ [cytosol] + Phosphate [cytosol] + 1,2-dioctadecanoyl-sn-glycerol 3-phosphate [periplasm]
   Genes: msbA [b0914]

213. Phosphatidate transport via ABC system (n-C18:1, periplasm)
   ATP [cytosol] + H2O [cytosol] + 1,2-dioctadec-11-enoyl-sn-glycerol 3-phosphate [cytosol] -> ADP [cytosol] + H+ [cytosol] + Phosphate [cytosol] + 1,2-dioctadec-11-enoyl-sn-glycerol 3-phosphate [periplasm]
   Genes: msbA [b0914]

214. Phenylacetaldehyde reversible transport via proton symport (periplasm)
   H+ [periplasm] + Phenylacetaldehyde [periplasm] <-> H+ [cytosol] + Phenylacetaldehyde [cytosol]

215. Phosphatidylethanolamine transport via ABC system (n-C12:0, periplasm)
   ATP [cytosol] + H2O [cytosol] + Phosphatidylethanolamine (didodecanoyl, n-C12:0) [cytosol] -> ADP [cytosol] + H+ [cytosol] + Phosphate [cytosol] + Phosphatidylethanolamine (didodecanoyl, n-C12:0) [periplasm]
   Genes: msbA [b0914]

216. Phosphatidylethanolamine transport via ABC system (n-C14:0, periplasm)
   ATP [cytosol] + H2O [cytosol] + Phosphatidylethanolamine (ditetradecanoyl, n-C14:0) [cytosol] -> ADP [cytosol] + H+ [cytosol] + Phosphate [cytosol] + Phosphatidylethanolamine (ditetradecanoyl, n-C14:0) [periplasm]
   Genes: msbA [b0914]

217. Phosphatidylethanolamine transport via ABC system (n-C14:1, periplasm)
   ATP [cytosol] + H2O [cytosol] + Phosphatidylethanolamine (ditetradec-7-enoyl, n-C14:1) [cytosol] -> ADP [cytosol] + H+ [cytosol] + Phosphate [cytosol] + Phosphatidylethanolamine (ditetradec-7-enoyl, n-C14:1) [periplasm]
   Genes: msbA [b0914]

218. Phosphatidylethanolamine transport via ABC system (n-C16:0, periplasm)
   ATP [cytosol] + H2O [cytosol] + Phosphatidylethanolamine (dihexadecanoyl, n-C16:0) [cytosol] -> ADP [cytosol] + H+ [cytosol] + Phosphate [cytosol] + Phosphatidylethanolamine (dihexadecanoyl, n-C16:0) [periplasm]
   Genes: msbA [b0914]

219. Phosphatidylethanolamine transport via ABC system (n-C16:1, periplasm)
   ATP [cytosol] + H2O [cytosol] + Phosphatidylethanolamine (dihexadec-9enoyl, n-C16:1) [cytosol] -> ADP [cytosol] + H+ [cytosol] + Phosphate [cytosol] + Phosphatidylethanolamine (dihexadec-9enoyl, n-C16:1) [periplasm]
   Genes: msbA [b0914]

220. Phosphatidylethanolamine transport via ABC system (n-C18:0, periplasm)
   ATP [cytosol] + H2O [cytosol] + Phosphatidylethanolamine (dioctadecanoyl, n-C18:0) [cytosol] -> ADP [cytosol] + H+ [cytosol] + Phosphate [cytosol] + Phosphatidylethanolamine (dioctadecanoyl, n-C18:0) [periplasm]
   Genes: msbA [b0914]

221. Phosphatidylethanolamine transport via ABC system (n-C18:1, periplasm)
   ATP [cytosol] + H2O [cytosol] + Phosphatidylethanolamine (dioctadec-11-enoyl, n-C18:1) [cytosol] -> ADP [cytosol] + H+ [cytosol] + Phosphate [cytosol] + Phosphatidylethanolamine (dioctadec-11-enoyl, n-C18:1) [periplasm]
   Genes: msbA [b0914]

222. Phosphatidylglycerol transport via ABC system (n-C12:0, periplasm)
   ATP [cytosol] + H2O [cytosol] + Phosphatidylglycerol (didodecanoyl, n-C12:0) [cytosol] -> ADP [cytosol] + H+ [cytosol] + Phosphate [cytosol] + Phosphatidylglycerol (didodecanoyl, n-C12:0) [periplasm]
   Genes: msbA [b0914]

223. Phosphatidylglycerol transport via ABC system (n-C14:0, periplasm)
   ATP [cytosol] + H2O [cytosol] + Phosphatidylglycerol (ditetradecanoyl, n-C14:0) [cytosol] -> ADP [cytosol] + H+ [cytosol] + Phosphate [cytosol] + Phosphatidylglycerol (ditetradecanoyl, n-C14:0) [periplasm]
   Genes: msbA [b0914]

224. Phosphatidylglycerol transport via ABC system (n-C14:1, periplasm)
   ATP [cytosol] + H2O [cytosol] + Phosphatidylglycerol (ditetradec-7-enoyl, n-C14:1) [cytosol] -> ADP [cytosol] + H+ [cytosol] + Phosphate [cytosol] + Phosphatidylglycerol (ditetradec-7-enoyl, n-C14:1) [periplasm]
   Genes: msbA [b0914]

225. Phosphatidylglycerol transport via ABC system (n-C16:0, periplasm)
   ATP [cytosol] + H2O [cytosol] + Phosphatidylglycerol (dihexadecanoyl, n-C16:0) [cytosol] -> ADP [cytosol] + H+ [cytosol] + Phosphate [cytosol] + Phosphatidylglycerol (dihexadecanoyl, n-C16:0) [periplasm]
   Genes: msbA [b0914]

226. Phosphatidylglycerol transport via ABC system (n-C16:1, periplasm)
   ATP [cytosol] + H2O [cytosol] + Phosphatidylglycerol (dihexadec-9-enoyl, n-C16:1) [cytosol] -> ADP [cytosol] + H+ [cytosol] + Phosphate [cytosol] + Phosphatidylglycerol (dihexadec-9-enoyl, n-C16:1) [periplasm]
   Genes: msbA [b0914]

227. Phosphatidylglycerol transport via ABC system (n-C18:0, periplasm)
   ATP [cytosol] + H2O [cytosol] + Phosphatidylglycerol (dioctadecanoyl, n-C18:0) [cytosol] -> ADP [cytosol] + H+ [cytosol] + Phosphate [cytosol] + Phosphatidylglycerol (dioctadecanoyl, n-C18:0) [periplasm]
   Genes: msbA [b0914]

228. Phosphatidylglycerol transport via ABC system (n-C18:1, periplasm)
   ATP [cytosol] + H2O [cytosol] + Phosphatidylglycerol (dioctadec-11-enoyl, n-C18:1) [cytosol] -> ADP [cytosol] + H+ [cytosol] + Phosphate [cytosol] + Phosphatidylglycerol (dioctadec-11-enoyl, n-C18:1) [periplasm]
   Genes: msbA [b0914]

229. Phosphatidylglycerophosphate transport via ABC system (n-C12:0, periplasm)
   ATP [cytosol] + H2O [cytosol] + Phosphatidylglycerophosphate (didodecanoyl, n-C12:0) [cytosol] -> ADP [cytosol] + H+ [cytosol] + Phosphate [cytosol] + Phosphatidylglycerophosphate (didodecanoyl, n-C12:0) [periplasm]
   Genes: msbA [b0914]

230. Phosphatidylglycerophosphate transport via ABC system (n-C14:0, periplasm)
   ATP [cytosol] + H2O [cytosol] + Phosphatidylglycerophosphate (ditetradecanoyl, n-C14:0) [cytosol] -> ADP [cytosol] + H+ [cytosol] + Phosphate [cytosol] + Phosphatidylglycerophosphate (ditetradecanoyl, n-C14:0) [periplasm]
   Genes: msbA [b0914]

231. Phosphatidylglycerophosphate transport via ABC system (n-C14:1, periplasm)
   ATP [cytosol] + H2O [cytosol] + Phosphatidylglycerophosphate (ditetradec-7-enoyl, n-C14:1) [cytosol] -> ADP [cytosol] + H+ [cytosol] + Phosphate [cytosol] + Phosphatidylglycerophosphate (ditetradec-7-enoyl, n-C14:1) [periplasm]
   Genes: msbA [b0914]

232. Phosphatidylglycerophosphate transport via ABC system (n-C16:0, periplasm)
   ATP [cytosol] + H2O [cytosol] + Phosphatidylglycerophosphate (dihexadecanoyl, n-C16:0) [cytosol] -> ADP [cytosol] + H+ [cytosol] + Phosphate [cytosol] + Phosphatidylglycerophosphate (dihexadecanoyl, n-C16:0) [periplasm]
   Genes: msbA [b0914]

233. Phosphatidylglycerophosphate transport via ABC system (n-C16:1, periplasm)
   ATP [cytosol] + H2O [cytosol] + Phosphatidylglycerophosphate (dihexadec-9-enoyl, n-C16:1) [cytosol] -> ADP [cytosol] + H+ [cytosol] + Phosphate [cytosol] + Phosphatidylglycerophosphate (dihexadec-9-enoyl, n-C16:1) [periplasm]
   Genes: msbA [b0914]

234. Phosphatidylglycerophosphate transport via ABC system (n-C18:0, periplasm)
   ATP [cytosol] + H2O [cytosol] + Phosphatidylglycerophosphate (dioctadecanoyl, n-C18:0) [cytosol] -> ADP [cytosol] + H+ [cytosol] + Phosphate [cytosol] + Phosphatidylglycerophosphate (dioctadecanoyl, n-C18:0) [periplasm]
   Genes: msbA [b0914]

235. Phosphatidylglycerophosphate transport via ABC system (n-C18:1, periplasm)
   ATP [cytosol] + H2O [cytosol] + Phosphatidylglycerophosphate (dioctadec-11-enoyl, n-C18:1) [cytosol] -> ADP [cytosol] + H+ [cytosol] + Phosphate [cytosol] + Phosphatidylglycerophosphate (dioctadec-11-enoyl, n-C18:1) [periplasm]
   Genes: msbA [b0914]

236. Protoheme transport via ABC system (periplasm), EC 3.6.3.41
   ATP [cytosol] + H2O [cytosol] + Protoheme [cytosol] -> ADP [cytosol] + H+ [cytosol] + Phosphate [cytosol] + Protoheme [periplasm]
   Genes: ccmA [b2201] and ccmB [b2200] and ccmC [b2199] and ccmD [b2198] and ccmE [b2197]

237. L-phenylalanine reversible transport via proton symport (periplasm)
   H+ [periplasm] + L-Phenylalanine [periplasm] <-> H+ [cytosol] + L-Phenylalanine [cytosol]
   Genes: yddG [b1473] or aroP [b0112] or pheP [b0576]

238. Pantothenate sodium symporter (periplasm)
   Sodium [periplasm] + (R)-Pantothenate [periplasm] -> Sodium [cytosol] + (R)-Pantothenate [cytosol]
   Genes: panF [b3258]

239. Propanal transport via channel (periplasm)
   Propanal [cytosol] <-> Propanal [periplasm]

240. Na+/Propionate symporter (periplasm)
   Sodium [periplasm] + Propionate (n-C3:0) [periplasm] -> Sodium [cytosol] + Propionate (n-C3:0) [cytosol]
   Genes: putP [b1015]

241. 3-phenylpropionate transport via proton symport, reversible (periplasm)
   H+ [periplasm] + Phenylpropanoate [periplasm] <-> H+ [cytosol] + Phenylpropanoate [cytosol]
   Genes: hcaT [b2536]

242. L-Prolinylglycine (Pro-Gly) transport via ABC system (periplasm)
   ATP [cytosol] + H2O [cytosol] + L-Prolinylglycine [periplasm] -> ADP [cytosol] + H+ [cytosol] + Phosphate [cytosol] + L-Prolinylglycine [cytosol]
   Genes: dppA [b3544] and dppB [b3543] and dppC [b3542] and dppD [b3541] and dppF [b3540]

243. L-proline transport via ABC system (periplasm)
   ATP [cytosol] + H2O [cytosol] + L-Proline [periplasm] -> ADP [cytosol] + H+ [cytosol] + Phosphate [cytosol] + L-Proline [cytosol]
   Genes: proV [b2677] and proW [b2678] and proX [b2679]

244. L-proline reversible transport via proton symport (periplasm)
   H+ [periplasm] + L-Proline [periplasm] <-> H+ [cytosol] + L-Proline [cytosol]
   Genes: proP [b4111]

245. Na+/Proline-L symporter (periplasm)
   Sodium [periplasm] + L-Proline [periplasm] -> Sodium [cytosol] + L-Proline [cytosol]
   Genes: putP [b1015]

246. Psicoselysine transport via proton symport (periplasm)
   H+ [periplasm] + Psicoselysine [periplasm] -> H+ [cytosol] + Psicoselysine [cytosol]
   Genes: frlA [b3370]

247. Putrescine transport via ABC system (periplasm), EC 3.6.3.31
   ATP [cytosol] + H2O [cytosol] + Putrescine [periplasm] -> ADP [cytosol] + H+ [cytosol] + Phosphate [cytosol] + Putrescine [cytosol]
   Genes: (potF [b0854] and potG [b0855] and potH [b0856] and potI [b0857]) or (potA [b1126] and potB [b1125] and potC [b1124] and potD [b1123]) or (ydcS [b1440] and ydcT [b1441] and ydcU [b1442] and ydcV [b1443])

248. Putrescine/ornithine antiporter (periplasm)
   Ornithine [cytosol] + Putrescine [periplasm] <-> Putrescine [cytosol] + Ornithine [periplasm]
   Genes: potE [b0692]

249. Arginine/ornithine antiporter (periplasm)
   Ornithine [cytosol] + L-Arginine [periplasm] <-> L-Arginine [cytosol] + Ornithine [periplasm]
   Genes: ydgI [b1605]

250. Arginine/agmatine antiport (periplasm)
   Agmatine [cytosol] + L-Arginine [periplasm] <-> L-Arginine [cytosol] + Agmatine [periplasm]
   Genes: adiC [b4115]

251. L-arginine transport out via proton antiport (cytoplasm to periplasm)
   L-Arginine [cytosol] + H+ [periplasm] -> H+ [cytosol] + L-Arginine [periplasm]
   Genes: argO [b2923]

252. L-arginine transport via ABC system (periplasm), EC 3.6.3.21
   ATP [cytosol] + H2O [cytosol] + L-Arginine [periplasm] -> ADP [cytosol] + L-Arginine [cytosol] + H+ [cytosol] + Phosphate [cytosol]
   Genes: (argT [b2310] and hisM [b2307] and hisP [b2306] and hisQ [b2308]) or (artI [b0863] and artJ [b0860] and artM [b0861] and artP [b0864] and artQ [b0862])

253. Ornithine transport via ABC system (periplasm), EC 3.6.3.21
   ATP [cytosol] + H2O [cytosol] + Ornithine [periplasm] -> ADP [cytosol] + H+ [cytosol] + Ornithine [cytosol] + Phosphate [cytosol]
   Genes: argT [b2310] and hisM [b2307] and hisP [b2306] and hisQ [b2308]

254. Putrescine transport in via proton symport
   H+ [periplasm] + Putrescine [periplasm] -> H+ [cytosol] + Putrescine [cytosol]
   Genes: puuP [b1296] or potE [b0692]

255. Pyridoxamine import
   Pyridoxamine [periplasm] -> Pyridoxamine [cytosol]

256. Pyridoxine import
   Pyridoxine [periplasm] -> Pyridoxine [cytosol]

257. Pyridoxal import
   Pyridoxal [periplasm] -> Pyridoxal [cytosol]

258. Quinate transport (periplasm)
   Quinate [periplasm] <-> Quinate [cytosol]

259. D-ribose transport via ABC system (periplasm), EC 3.6.3.17
   ATP [cytosol] + H2O [cytosol] + D-Ribose [periplasm] -> ADP [cytosol] + H+ [cytosol] + Phosphate [cytosol] + D-Ribose [cytosol]
   Genes: (yjfF [b4231] and ytfQ [b4227] and ytfR [b4485] and ytfT [b4230]) or (rbsA [b3749] and rbsB [b3751] and rbsC [b3750] and rbsD [b3748]) or (alsA [b4087] and alsB [b4088] and alsC [b4086])

260. L-rhamnose transport via proton symport (periplasm)
   H+ [periplasm] + L-Rhamnose [periplasm] -> H+ [cytosol] + L-Rhamnose [cytosol]
   Genes: rhaT [b3907]

261. D-sorbitol transport via PEP:Pyr PTS (periplasm)
   Phosphoenolpyruvate [cytosol] + D-Sorbitol [periplasm] -> Pyruvate [cytosol] + D-Sorbitol 6-phosphate [cytosol]
   Genes: ptsH [b2415] and ptsI [b2416] and srlA [b2702] and srlB [b2704] and srlE [b2703]

262. L-serine reversible transport via proton symport (periplasm)
   H+ [periplasm] + L-Serine [periplasm] <-> H+ [cytosol] + L-Serine [cytosol]
   Genes: sdaC [b2796] or tdcC [b3116]

263. L-serine via sodium symport (periplasm)
   Sodium [periplasm] + L-Serine [periplasm] -> Sodium [cytosol] + L-Serine [cytosol]
   Genes: sstT [b3089]

264. Shikimate transport in via proton symport (periplasm)
   H+ [periplasm] + Shikimate [periplasm] -> H+ [cytosol] + Shikimate [cytosol]
   Genes: shiA [b1981]

265. Sucrose transport via PEP:Pyr  (periplasm)
   Phosphoenolpyruvate [cytosol] + Sucrose [periplasm] -> Pyruvate [cytosol] + Sucrose 6-phosphate [cytosol]
   Genes: crr [b2417] and murP [b2429] and ptsH [b2415] and ptsI [b2416]

266. Sulfoacetate transport via ABC system (periplasm)
   ATP [cytosol] + H2O [cytosol] + Sulfoacetate [periplasm] -> ADP [cytosol] + H+ [cytosol] + Phosphate [cytosol] + Sulfoacetate [cytosol]
   Genes: ssuA [b0936] and ssuB [b0933] and ssuC [b0934]

267. D-tartrate transport via proton symport (3 H) (periplasm)
   3 H+ [periplasm] + D-tartrate [periplasm] -> 3 H+ [cytosol] + D-tartrate [cytosol]
   Genes: dcuB [b4123]

268. Taurine transport via ABC system (periplasm), EC 3.6.3.36
   ATP [cytosol] + H2O [cytosol] + Taurine [periplasm] -> ADP [cytosol] + H+ [cytosol] + Phosphate [cytosol] + Taurine [cytosol]
   Genes: tauA [b0365] and tauB [b0366] and tauC [b0367]

269. Thiol:disulfide reductase (DsbC)
   Fused thiol:disulfide interchange protein (reduced) [cytosol] + Protein disulfide isomerase II (oxidized) [periplasm] -> Fused thiol:disulfide interchange protein (oxidized) [cytosol] + Protein disulfide isomerase II (reduced) [periplasm]
   Genes: dsbC [b2893] and dsbD [b4136]

270. Thiol:disulfide reductase (DsbG)
   Fused thiol:disulfide interchange protein (reduced) [cytosol] + Periplasmic disulfide isomerase/thiol-disulphide oxidase (oxidized) [periplasm] -> Fused thiol:disulfide interchange protein (oxidized) [cytosol] + Periplasmic disulfide isomerase/thiol-disulphide oxidase (reduced) [periplasm]
   Genes: dsbD [b4136] and dsbG [b0604]

271. Thymidine transport in via proton symport (periplasm)
   H+ [periplasm] + Thymidine [periplasm] -> H+ [cytosol] + Thymidine [cytosol]
   Genes: nupC [b2393] or nupG [b2964]

272. Thymidine transport in via proton symport (periplasm)
   H+ [periplasm] + Thymidine [periplasm] <-> H+ [cytosol] + Thymidine [cytosol]
   Genes: xapB [b2406]

273. Thiamine transport via ABC system (periplasm)
   ATP [cytosol] + H2O [cytosol] + Thiamin [periplasm] -> ADP [cytosol] + H+ [cytosol] + Phosphate [cytosol] + Thiamin [cytosol]
   Genes: thiB [b0068] and thiP [b0067] and thiQ [b0066]

274. Thymine transport out via proton antiport (periplasm)
   Thymine [cytosol] + H+ [periplasm] -> H+ [cytosol] + Thymine [periplasm]

275. Trehalose transport via PEP:Pyr PTS (periplasm), EC 2.7.1.69
   Phosphoenolpyruvate [cytosol] + Trehalose [periplasm] -> Pyruvate [cytosol] + Alpha,alpha'-Trehalose 6-phosphate [cytosol]
   Genes: crr [b2417] and ptsH [b2415] and ptsI [b2416] and treB [b4240]

276. L-tryptophan reversible transport via proton symport (periplasm)
   H+ [periplasm] + L-Tryptophan [periplasm] <-> H+ [cytosol] + L-Tryptophan [cytosol]
   Genes: mtr [b3161] or tnaB [b3709] or yddG [b1473] or aroP [b0112]

277. L-tyrosine reversible transport via proton symport (periplasm)
   H+ [periplasm] + L-Tyrosine [periplasm] <-> H+ [cytosol] + L-Tyrosine [cytosol]
   Genes: yddG [b1473] or tyrP [b1907] or aroP [b0112] or pheP [b0576]

278. Uracil transport in via proton symport (periplasm)
   H+ [periplasm] + Uracil [periplasm] -> H+ [cytosol] + Uracil [cytosol]
   Genes: uraA [b2497]

279. Uracil transport in via proton symport (periplasm)
   H+ [periplasm] + Uracil [periplasm] <-> H+ [cytosol] + Uracil [cytosol]
   Genes: rutG [b1006]

280. Urea transport via facilitate diffusion (periplasm)
   Urea [periplasm] <-> Urea [cytosol]
   Genes: glpF [b3927]

281. Uridine transport in via proton symport (periplasm)
   H+ [periplasm] + Uridine [periplasm] -> H+ [cytosol] + Uridine [cytosol]
   Genes: nupC [b2393] or nupG [b2964]

282. Uridine transport in via proton symport (periplasm)
   H+ [periplasm] + Uridine [periplasm] <-> H+ [cytosol] + Uridine [cytosol]
   Genes: xapB [b2406]

283. L-valine transport via ABC system (periplasm)
   ATP [cytosol] + H2O [cytosol] + L-Valine [periplasm] -> ADP [cytosol] + H+ [cytosol] + Phosphate [cytosol] + L-Valine [cytosol]
   Genes: livF [b3454] and livG [b3455] and livH [b3457] and livJ [b3460] and livM [b3456]

284. L-valine reversible transport via proton symport (periplasm)
   H+ [periplasm] + L-Valine [periplasm] <-> H+ [cytosol] + L-Valine [cytosol]
   Genes: brnQ [b0401] or (ygaH [b2683] and ygaZ [b2682])

285. Xanthine transport in via proton symport (periplasm)
   H+ [periplasm] + Xanthine [periplasm] -> H+ [cytosol] + Xanthine [cytosol]
   Genes: xanP [b3654] or xanQ [b2882]

286. Xanthine reversible transport (periplasm)
   Xanthine [periplasm] <-> Xanthine [cytosol]

287. Xanthosine transport via proton symport (periplasm)
   H+ [periplasm] + Xanthosine [periplasm] <-> H+ [cytosol] + Xanthosine [cytosol]
   Genes: xapB [b2406]

288. L-xylulose transport in via proton symport (periplasm)
   H+ [periplasm] + L-Xylulose [periplasm] -> H+ [cytosol] + L-Xylulose [cytosol]
   Genes: yiaM [b3577] and yiaN [b3578] and yiaO [b3579]

289. D-xylose transport via ABC system (periplasm)
   ATP [cytosol] + H2O [cytosol] + D-Xylose [periplasm] -> ADP [cytosol] + H+ [cytosol] + Phosphate [cytosol] + D-Xylose [cytosol]
   Genes: xylF [b3566] and xylG [b3567] and xylH [b3568]

290. D-xylose transport in via proton symport (periplasm)
   H+ [periplasm] + D-Xylose [periplasm] -> H+ [cytosol] + D-Xylose [cytosol]
   Genes: xylE [b4031]

291. L-arabinose transport via ABC system (periplasm), EC 3.6.3.17
   ATP [cytosol] + H2O [cytosol] + L-Arabinose [periplasm] -> ADP [cytosol] + L-Arabinose [cytosol] + H+ [cytosol] + Phosphate [cytosol]
   Genes: araF [b1901] and araG [b1900] and araH [b4460]

292. L-arabinose transport via proton symport (periplasm)
   L-Arabinose [periplasm] + H+ [periplasm] <-> L-Arabinose [cytosol] + H+ [cytosol]
   Genes: araE [b2841]

293. L-arabinose transport via proton antiport (periplasm)
   L-Arabinose [cytosol] + H+ [periplasm] -> H+ [cytosol] + L-Arabinose [periplasm]
   Genes: ydeA [b1528]

294. Lysine/Cadaverine antiporter (periplasm)
   1,5-Diaminopentane [cytosol] + H+ [periplasm] + L-Lysine [periplasm] -> H+ [cytosol] + L-Lysine [cytosol] + 1,5-Diaminopentane [periplasm]
   Genes: cadB [b4132]

295. L-lysine transport out via proton antiport (cytoplasm to periplasm)
   L-Lysine [cytosol] + H+ [periplasm] -> H+ [cytosol] + L-Lysine [periplasm]
   Genes: argO [b2923]

296. L-lysine transport via ABC system (periplasm), EC 3.6.3.21
   ATP [cytosol] + H2O [cytosol] + L-Lysine [periplasm] -> ADP [cytosol] + H+ [cytosol] + L-Lysine [cytosol] + Phosphate [cytosol]
   Genes: argT [b2310] and hisM [b2307] and hisP [b2306] and hisQ [b2308]

297. L-lysine transport in via proton symport (periplasm)
   H+ [periplasm] + L-Lysine [periplasm] -> H+ [cytosol] + L-Lysine [cytosol]
   Genes: lysP [b2156]

298. Citrate transport out via proton antiport (periplasm)
   Citrate [cytosol] + H+ [periplasm] -> H+ [cytosol] + Citrate [periplasm]

299. Citrate transport via succinate antiport (periplasm)
   Succinate [cytosol] + Citrate [periplasm] -> Citrate [cytosol] + Succinate [periplasm]
   Genes: citT [b0612]

300. Succinate transport via proton symport (2 H) (periplasm)
   2 H+ [periplasm] + Succinate [periplasm] -> 2 H+ [cytosol] + Succinate [cytosol]
   Genes: dctA [b3528]

301. Succinate:aspartate antiporter (periplasm)
   Succinate [cytosol] + L-Aspartate [periplasm] -> L-Aspartate [cytosol] + Succinate [periplasm]
   Genes: dcuA [b4138] or dcuB [b4123] or dcuC [b0621] Closed in the default model.

302. Succintate transport via proton symport (3 H) (periplasm)
   3 H+ [periplasm] + Succinate [periplasm] -> 3 H+ [cytosol] + Succinate [cytosol]
   Genes: dcuB [b4123] or dcuA [b4138]

303. Succinate transport out via proton antiport (periplasm)
   Succinate [cytosol] + H+ [periplasm] -> H+ [cytosol] + Succinate [periplasm]

304. Tartrate/succinate antiporter (periplasm)
   Succinate [cytosol] + L-tartrate [periplasm] <-> L-tartrate [cytosol] + Succinate [periplasm]
   Genes: ttdT [b3063]

305. Succinate:fumarate antiporter (periplasm)
   Succinate [cytosol] + Fumarate [periplasm] -> Fumarate [cytosol] + Succinate [periplasm]
   Genes: dcuB [b4123] or dcuC [b0621] or dcuA [b4138] Closed in the default model.

306. Succinate:malate antiporter (periplasm)
   Succinate [cytosol] + L-Malate [periplasm] -> L-Malate [cytosol] + Succinate [periplasm]
   Genes: dcuA [b4138] or dcuB [b4123] or dcuC [b0621] Closed in the default model.

307. L-malate transport out via proton antiport (periplasm)
   L-Malate [cytosol] + H+ [periplasm] -> H+ [cytosol] + L-Malate [periplasm]

308. Malate transport via proton symport (2 H) (periplasm)
   2 H+ [periplasm] + L-Malate [periplasm] -> 2 H+ [cytosol] + L-Malate [cytosol]
   Genes: dctA [b3528]

309. Malate transport via proton symport (3 H) (periplasm)
   3 H+ [periplasm] + L-Malate [periplasm] -> 3 H+ [cytosol] + L-Malate [cytosol]
   Genes: dcuB [b4123] or dcuA [b4138]

310. Succinate:D-tartrate antiporter (periplasm)
   Succinate [cytosol] + D-tartrate [periplasm] -> D-tartrate [cytosol] + Succinate [periplasm]
   Genes: dcuB [b4123] Closed in the default model.

311. D-carnitine transport via ABC system (periplasm)
   ATP [cytosol] + H2O [cytosol] + D-Carnitine [periplasm] -> ADP [cytosol] + D-Carnitine [cytosol] + H+ [cytosol] + Phosphate [cytosol]
   Genes: proV [b2677] and proW [b2678] and proX [b2679]

312. D-carnitine outward transport (H+ antiport)
   D-Carnitine [periplasm] + H+ [periplasm] <-> D-Carnitine [cytosol] + H+ [cytosol]
   Genes: proP [b4111]

313. L-carnitine/D-carnitine antiporter (periplasm)
   D-Carnitine [cytosol] + L-Carnitine [periplasm] -> L-Carnitine [cytosol] + D-Carnitine [periplasm]
   Genes: caiT [b0040]

314. L-cysteine export via ABC system (cytoplasm to periplasm), EC 3.6.3.21
   ATP [cytosol] + L-Cysteine [cytosol] + H2O [cytosol] -> ADP [cytosol] + H+ [cytosol] + Phosphate [cytosol] + L-Cysteine [periplasm]
   Genes: cydC [b0886] and cydD [b0887]

315. L-cysteine uptake via ABC system (periplasm), EC 3.6.3.21
   ATP [cytosol] + H2O [cytosol] + L-Cysteine [periplasm] -> ADP [cytosol] + L-Cysteine [cytosol] + H+ [cytosol] + Phosphate [cytosol]

316. L-cysteine export via facilitated transport
   L-Cysteine [cytosol] -> L-Cysteine [periplasm]
   Genes: eamB [b2578] or eamA [b1533]

317. Formate transport via proton symport (uptake only, periplasm)
   Formate [periplasm] + H+ [periplasm] -> Formate [cytosol] + H+ [cytosol]
   Genes: focA [b0904] or focB [b2492]

318. Formate transport via diffusion (cytoplasm to periplasm)
   Formate [cytosol] -> Formate [periplasm]
   Genes: focA [b0904] or focB [b2492]

319. Glutathione export via ABC system (cytoplasm to periplasm)
   ATP [cytosol] + Reduced glutathione [cytosol] + H2O [cytosol] -> ADP [cytosol] + H+ [cytosol] + Phosphate [cytosol] + Reduced glutathione [periplasm]
   Genes: cydC [b0886] and cydD [b0887]

320. Reduced glutathione via ABC system (periplasm)
   ATP [cytosol] + H2O [cytosol] + Reduced glutathione [periplasm] -> ADP [cytosol] + Reduced glutathione [cytosol] + H+ [cytosol] + Phosphate [cytosol]
   Genes: gsiA [b0829] and gsiB [b0830] and gsiC [b0831] and gsiD [b0832]

321. Indole transport via proton symport, irreversible (periplasm)
   H+ [cytosol] + Indole [cytosol] -> H+ [periplasm] + Indole [periplasm]
   Genes: (acrE [b3265] and acrF [b3266]) and tolC [b3035]

322. Indole transport via proton symport, reversible (periplasm)
   H+ [periplasm] + Indole [periplasm] <-> H+ [cytosol] + Indole [cytosol]
   Genes: mtr [b3161]

323. Lactose transport via proton aniport (periplasm)
   Lactose [cytosol] + H+ [periplasm] -> H+ [cytosol] + Lactose [periplasm]
   Genes: setB [b2170] or setA [b0070] or ydeA [b1528]

324. Lactose transport via proton symport (periplasm)
   H+ [periplasm] + Lactose [periplasm] <-> H+ [cytosol] + Lactose [cytosol]
   Genes: lacY [b0343]

325. Melibiose transport in via symport (periplasm)
   H+ [periplasm] + Melibiose [periplasm] -> H+ [cytosol] + Melibiose [cytosol]
   Genes: melB [b4120]

326. Melibiose transport in via antiport (periplasm)
   Melibiose [cytosol] + H+ [periplasm] -> H+ [cytosol] + Melibiose [periplasm]
   Genes: ydeA [b1528]

327. Spermidine transport via ABC system (periplasm), EC 3.6.3.31
   ATP [cytosol] + H2O [cytosol] + Spermidine [periplasm] -> ADP [cytosol] + H+ [cytosol] + Phosphate [cytosol] + Spermidine [cytosol]
   Genes: (potA [b1126] and potB [b1125] and potC [b1124] and potD [b1123]) or (ydcS [b1440] and ydcT [b1441] and ydcU [b1442] and ydcV [b1443])

328. Spermidine transport out via proton antiport (periplasm)
   Spermidine [cytosol] + H+ [periplasm] -> H+ [cytosol] + Spermidine [periplasm]
   Genes: mdtI [b1599] and mdtJ [b1600]

329. L-threonine transport via ABC system (periplasm)
   ATP [cytosol] + H2O [cytosol] + L-Threonine [periplasm] -> ADP [cytosol] + H+ [cytosol] + Phosphate [cytosol] + L-Threonine [cytosol]
   Genes: livF [b3454] and livG [b3455] and livH [b3457] and livJ [b3460] and livM [b3456]

330. L-threonine efflux transport via proton antiport (periplasm)
   L-Threonine [cytosol] + H+ [periplasm] -> H+ [cytosol] + L-Threonine [periplasm]
   Genes: rhtA [b0813] or rhtC [b3823]

331. L-threonine reversible transport via proton symport (periplasm)
   H+ [periplasm] + L-Threonine [periplasm] <-> H+ [cytosol] + L-Threonine [cytosol]
   Genes: tdcC [b3116]

332. L-threonine  via sodium symport (periplasm)
   Sodium [periplasm] + L-Threonine [periplasm] -> Sodium [cytosol] + L-Threonine [cytosol]
   Genes: sstT [b3089]